Biosynthesis of cofactors - Klebsiella pneumoniae subsp. pneumoniae KPNIH30 (part 1 of 2)
KEGG pathway kpw01240
Organism: Klebsiella pneumoniae subsp. pneumoniae KPNIH30 (Prokaryotes > Bacteria > Enterobacteria > Klebsiella)
Derived from the reference map by orthology, which does not show that the pathway is active here.
Class: Pathway map

Heme biosynthesis, plants and bacteria, glutamate => heme (module M00121, complete in this genome)
1) L-Glutamate => L-Glutamyl-tRNA(Glu). tRNA(Glu) + L-Glutamate + ATP <=> L-Glutamyl-tRNA(Glu) + Diphosphate + AMP (R05578, EC 6.1.1.17). Catalysed by glutamyl-tRNA synthetase: gltX (KPNIH30_19295).
2) L-Glutamyl-tRNA(Glu) => (S)-4-Amino-5-oxopentanoate. L-Glutamyl-tRNA(Glu) + NADPH + H+ <=> (S)-4-Amino-5-oxopentanoate + tRNA(Glu) + NADP+ (R04109, EC 1.2.1.70). Catalysed by glutamyl-tRNA reductase: hemA (KPNIH30_16435).
3) (S)-4-Amino-5-oxopentanoate => 5-Aminolevulinate. 5-Aminolevulinate <=> (S)-4-Amino-5-oxopentanoate (R02272, EC 5.4.3.8). Catalysed by glutamate-1-semialdehyde 2,1-aminomutase: KPNIH30_04745.
4) 5-Aminolevulinate => Porphobilinogen. 2 5-Aminolevulinate <=> Porphobilinogen + 2 H2O (R00036, EC 4.2.1.24). Catalysed by porphobilinogen synthase: KPNIH30_05450.
5) Porphobilinogen => Hydroxymethylbilane. 4 Porphobilinogen + H2O <=> Hydroxymethylbilane + 4 Ammonia (R00084, EC 2.5.1.61). Catalysed by hydroxymethylbilane synthase: hemC (KPNIH30_00815).
6) Hydroxymethylbilane => Uroporphyrinogen III. Hydroxymethylbilane <=> Uroporphyrinogen III + H2O (R03165, EC 4.2.1.75). Catalysed by uroporphyrinogen-III synthase: hemD (KPNIH30_00810).
7) Uroporphyrinogen III => Coproporphyrinogen III. Uroporphyrinogen III <=> Coproporphyrinogen III + 4 CO2 (R03197, EC 4.1.1.37). Catalysed by uroporphyrinogen decarboxylase: hemE (KPNIH30_01205).
8) Coproporphyrinogen III => Protoporphyrinogen IX. Coproporphyrinogen III + Oxygen <=> Protoporphyrinogen IX + 2 CO2 + 2 H2O (R03220, EC 1.3.3.3). Catalysed by coproporphyrinogen III oxidase: KPNIH30_19460. Alternatively: Coproporphyrinogen III + 2 S-Adenosyl-L-methionine <=> Protoporphyrinogen IX + 2 CO2 + 2 L-Methionine + 2 5'-Deoxyadenosine (R06895, EC 1.3.98.3). Catalysed by oxygen-independent coproporphyrinogen III oxidase: KPNIH30_00140.
9) Protoporphyrinogen IX => Protoporphyrin. Protoporphyrinogen IX + 3 Quinone <=> Protoporphyrin + 3 Hydroquinone (R09489, EC 1.3.5.3). Catalysed by menaquinone-dependent protoporphyrinogen oxidase: hemG (KPNIH30_01030).
10) Protoporphyrin => Heme. Protoporphyrin + Fe2+ <=> Heme + 2 H+ (R00310, EC 4.98.1.1). Catalysed by protoporphyrin/coproporphyrin ferrochelatase: KPNIH30_06175.

Cobalamin biosynthesis, cobyrinate a,c-diamide => cobalamin (module M00122, complete in this genome)
1) Cob(II)yrinate a,c diamide => Adenosyl cobyrinate a,c diamide. 2 ATP + 2 Cob(II)yrinate a,c diamide + [Reduced NADPH---hemoprotein reductase] <=> 2 Triphosphate + 2 Adenosyl cobyrinate a,c diamide + [Oxidized NADPH---hemoprotein reductase] (R12184, EC 2.5.1.17). Catalysed by cob(I)alamin adenosyltransferase: KPNIH30_23290; cob(I)alamin adenosyltransferase: KPNIH30_11310.
2) Adenosyl cobyrinate a,c diamide => Adenosyl cobyrinate hexaamide. Adenosyl cobyrinate a,c diamide + 4 L-Glutamine + 4 ATP + 4 H2O <=> Adenosyl cobyrinate hexaamide + 4 L-Glutamate + 4 Orthophosphate + 4 ADP (R05225, EC 6.3.5.10). Catalysed by adenosylcobyric acid synthase: KPNIH30_21365.
3) Adenosyl cobyrinate hexaamide => Adenosyl cobinamide. ATP + Adenosyl cobyrinate hexaamide + (R)-1-Aminopropan-2-ol <=> ADP + Orthophosphate + Adenosyl cobinamide (R07302, EC 6.3.1.10). Catalysed by adenosylcobinamide-phosphate synthase: KPNIH30_21440.
4) Adenosyl cobinamide => Adenosyl cobinamide phosphate. Adenosyl cobinamide + ATP <=> Adenosyl cobinamide phosphate + ADP (R05221, EC 2.7.1.156). Catalysed by adenosylcobinamide kinase / adenosylcobinamide-phosphate guanylyltransferase: cobU (KPNIH30_21360). Alternatively: Adenosyl cobinamide + GTP <=> Adenosyl cobinamide phosphate + GDP (R06558, EC 2.7.1.156). Catalysed by adenosylcobinamide kinase / adenosylcobinamide-phosphate guanylyltransferase: cobU.
Alternative to steps 3-4: Adenosyl cobyrinate hexaamide => Adenosyl cobinamide phosphate. Adenosyl cobyrinate hexaamide + D-1-Aminopropan-2-ol O-phosphate + ATP <=> Adenosyl cobinamide phosphate + ADP + Orthophosphate (R06529, EC 6.3.1.10). Catalysed by adenosylcobinamide-phosphate synthase: KPNIH30_21440.
5) Adenosyl cobinamide phosphate => Adenosine-GDP-cobinamide. Adenosyl cobinamide phosphate + GTP <=> Adenosine-GDP-cobinamide + Diphosphate (R05222, EC 2.7.7.62). Catalysed by adenosylcobinamide kinase / adenosylcobinamide-phosphate guanylyltransferase: cobU.
6) New starting compound: Dimethylbenzimidazole => N1-(5-Phospho-alpha-D-ribosyl)-5,6-dimethylbenzimidazole. Nicotinate D-ribonucleotide + Dimethylbenzimidazole <=> Nicotinate + N1-(5-Phospho-alpha-D-ribosyl)-5,6-dimethylbenzimidazole + H+ (R04148, EC 2.4.2.21). Catalysed by nicotinate-nucleotide--dimethylbenzimidazole phosphoribosyltransferase: cobT (KPNIH30_17795), cobT (KPNIH30_21355).
7) N1-(5-Phospho-alpha-D-ribosyl)-5,6-dimethylbenzimidazole => alpha-Ribazole. N1-(5-Phospho-alpha-D-ribosyl)-5,6-dimethylbenzimidazole + H2O <=> alpha-Ribazole + Orthophosphate (R04594, EC 3.1.3.73). Catalysed by alpha-ribazole phosphatase: KPNIH30_07735.
8) Adenosine-GDP-cobinamide + alpha-Ribazole => Cobamide coenzyme. Cobamide coenzyme + GMP <=> Adenosine-GDP-cobinamide + alpha-Ribazole (R05223, EC 2.7.8.26). Catalysed by adenosylcobinamide-GDP ribazoletransferase: cobS (KPNIH30_17800).

Pimeloyl-ACP biosynthesis, BioC-BioH pathway, malonyl-ACP => pimeloyl-ACP (module M00572, complete in this genome)
1) Malonyl-[acyl-carrier protein] => Malonyl-[acp] methyl ester. S-Adenosyl-L-methionine + Malonyl-[acyl-carrier protein] <=> S-Adenosyl-L-homocysteine + Malonyl-[acp] methyl ester (R09543, EC 2.1.1.197). Catalysed by malonyl-CoA O-methyltransferase: KPNIH30_08395.
2) Malonyl-[acp] methyl ester => 3-Ketoglutaryl-[acp] methyl ester. Malonyl-[acp] methyl ester + Malonyl-[acyl-carrier protein] <=> 3-Ketoglutaryl-[acp] methyl ester + CO2 + Acyl-carrier protein (R10115, EC 2.3.1.179, 2.3.1.41). Catalysed by 3-oxoacyl-[acyl-carrier-protein] synthase I: KPNIH30_19100; 3-oxoacyl-[acyl-carrier-protein] synthase II: KPNIH30_10365, KPNIH30_14030.
3) 3-Ketoglutaryl-[acp] methyl ester => 3-Hydroxyglutaryl-[acp] methyl ester. 3-Ketoglutaryl-[acp] methyl ester + NADPH + H+ <=> 3-Hydroxyglutaryl-[acp] methyl ester + NADP+ (R10116, EC 1.1.1.100). Catalysed by 3-oxoacyl-[acyl-carrier protein] reductase: KPNIH30_05225, KPNIH30_07475, fabG (KPNIH30_10355), KPNIH30_13585.
4) 3-Hydroxyglutaryl-[acp] methyl ester => Enoylglutaryl-[acp] methyl ester. 3-Hydroxyglutaryl-[acp] methyl ester <=> Enoylglutaryl-[acp] methyl ester + H2O (R10117, EC 4.2.1.59). Catalysed by 3-hydroxyacyl-[acyl-carrier-protein] dehydratase: KPNIH30_04865.
5) Enoylglutaryl-[acp] methyl ester => Glutaryl-[acp] methyl ester. Enoylglutaryl-[acp] methyl ester + NADPH + H+ <=> Glutaryl-[acp] methyl ester + NADP+ (R10118, EC 1.3.1.10). Catalysed by enoyl-[acyl-carrier protein] reductase I: KPNIH30_11430.
6) Glutaryl-[acp] methyl ester => 3-Ketopimeloyl-[acp] methyl ester. Glutaryl-[acp] methyl ester + Malonyl-[acyl-carrier protein] <=> 3-Ketopimeloyl-[acp] methyl ester + CO2 + Acyl-carrier protein (R10119, EC 2.3.1.179, 2.3.1.41). Catalysed by 3-oxoacyl-[acyl-carrier-protein] synthase I: KPNIH30_19100; 3-oxoacyl-[acyl-carrier-protein] synthase II: KPNIH30_10365, KPNIH30_14030.
7) 3-Ketopimeloyl-[acp] methyl ester => 3-Hydroxypimeloyl-[acp] methyl ester. 3-Ketopimeloyl-[acp] methyl ester + NADPH + H+ <=> 3-Hydroxypimeloyl-[acp] methyl ester + NADP+ (R10120, EC 1.1.1.100). Catalysed by 3-oxoacyl-[acyl-carrier protein] reductase: KPNIH30_05225, KPNIH30_07475, fabG, KPNIH30_13585.
8) 3-Hydroxypimeloyl-[acp] methyl ester => Enoylpimeloyl-[acp] methyl ester. 3-Hydroxypimeloyl-[acp] methyl ester <=> Enoylpimeloyl-[acp] methyl ester + H2O (R10121, EC 4.2.1.59). Catalysed by 3-hydroxyacyl-[acyl-carrier-protein] dehydratase: KPNIH30_04865.
9) Enoylpimeloyl-[acp] methyl ester => Pimeloyl-[acyl-carrier protein] methyl ester. Enoylpimeloyl-[acp] methyl ester + NADPH + H+ <=> Pimeloyl-[acyl-carrier protein] methyl ester + NADP+ (R10122, EC 1.3.1.10). Catalysed by enoyl-[acyl-carrier protein] reductase I: KPNIH30_11430.
10) Pimeloyl-[acyl-carrier protein] methyl ester => Pimeloyl-[acyl-carrier protein]. Pimeloyl-[acyl-carrier protein] methyl ester + H2O <=> Pimeloyl-[acyl-carrier protein] + Methanol (R09725, EC 3.1.1.85). Catalysed by pimeloyl-[acyl-carrier protein] methyl ester esterase: KPNIH30_24880.

Riboflavin biosynthesis, plants and bacteria, GTP => riboflavin/FMN/FAD (module M00125, complete in this genome)
1) GTP => 2,5-Diamino-6-(5-phospho-D-ribosylamino)pyrimidin-4(3H)-one. GTP + 4 H2O <=> Formate + 2,5-Diamino-6-(5-phospho-D-ribosylamino)pyrimidin-4(3H)-one + 2 Orthophosphate (R00425, EC 3.5.4.25). Catalysed by GTP cyclohydrolase II: ribA (KPNIH30_11365).
2) 2,5-Diamino-6-(5-phospho-D-ribosylamino)pyrimidin-4(3H)-one => 5-Amino-6-(5'-phosphoribosylamino)uracil. 2,5-Diamino-6-(5-phospho-D-ribosylamino)pyrimidin-4(3H)-one + H2O <=> 5-Amino-6-(5'-phosphoribosylamino)uracil + Ammonia (R03459, EC 3.5.4.26). Catalysed by diaminohydroxyphosphoribosylaminopyrimidine deaminase / 5-amino-6-(5-phosphoribosylamino)uracil reductase: ribD (KPNIH30_05710).
3) 5-Amino-6-(5'-phosphoribosylamino)uracil => 5-Amino-6-(5'-phospho-D-ribitylamino)uracil. 5-Amino-6-(5'-phospho-D-ribitylamino)uracil + NADP+ <=> 5-Amino-6-(5'-phosphoribosylamino)uracil + NADPH + H+ (R03458, EC 1.1.1.193). Catalysed by diaminohydroxyphosphoribosylaminopyrimidine deaminase / 5-amino-6-(5-phosphoribosylamino)uracil reductase: ribD.
4) 5-Amino-6-(5'-phospho-D-ribitylamino)uracil => 5-Amino-6-(1-D-ribitylamino)uracil. 5-Amino-6-(5'-phospho-D-ribitylamino)uracil + H2O <=> 5-Amino-6-(1-D-ribitylamino)uracil + Orthophosphate (R07280, EC 3.1.3.104). Catalysed by FMN hydrolase / 5-amino-6-(5-phospho-D-ribitylamino)uracil phosphatase: KPNIH30_08795; FMN hydrolase / 5-amino-6-(5-phospho-D-ribitylamino)uracil phosphatase: KPNIH30_00855.
5) New starting compound: D-Ribulose 5-phosphate => L-3,4-Dihydroxybutan-2-one 4-phosphate. D-Ribulose 5-phosphate <=> L-3,4-Dihydroxybutan-2-one 4-phosphate + Formate (R07281, EC 4.1.99.12). Catalysed by 3,4-dihydroxy 2-butanone 4-phosphate synthase: ribB (KPNIH30_23070).
6) 5-Amino-6-(1-D-ribitylamino)uracil + L-3,4-Dihydroxybutan-2-one 4-phosphate => 6,7-Dimethyl-8-(D-ribityl)lumazine. 5-Amino-6-(1-D-ribitylamino)uracil + L-3,4-Dihydroxybutan-2-one 4-phosphate <=> 6,7-Dimethyl-8-(D-ribityl)lumazine + 2 H2O + Orthophosphate (R04457, EC 2.5.1.78). Catalysed by 6,7-dimethyl-8-ribityllumazine synthase: ribH (KPNIH30_05715).
7) 6,7-Dimethyl-8-(D-ribityl)lumazine => Riboflavin. 2 6,7-Dimethyl-8-(D-ribityl)lumazine <=> Riboflavin + 5-Amino-6-(1-D-ribitylamino)uracil (R00066, EC 2.5.1.9). Catalysed by riboflavin synthase: KPNIH30_15190.
8) Riboflavin => FMN. ATP + Riboflavin <=> ADP + FMN (R00549, EC 2.7.1.26). Catalysed by riboflavin kinase / FMN adenylyltransferase: KPNIH30_03910.
9) FMN => FAD. ATP + FMN <=> Diphosphate + FAD (R00161, EC 2.7.7.2). Catalysed by riboflavin kinase / FMN adenylyltransferase: KPNIH30_03910.

Menaquinone biosynthesis, chorismate (+ polyprenyl-PP) => menaquinol (module M00116, complete in this genome)
1) Chorismate <=> Isochorismate (R01717, EC 5.4.4.2). Catalysed by menaquinone-specific isochorismate synthase: KPNIH30_18840.
2) Isochorismate => 2-Succinyl-5-enolpyruvyl-6-hydroxy-3-cyclohexene-1-carboxylate. Isochorismate + 2-Oxoglutarate <=> 2-Succinyl-5-enolpyruvyl-6-hydroxy-3-cyclohexene-1-carboxylate + CO2 (R08165, EC 2.2.1.9). Catalysed by 2-succinyl-5-enolpyruvyl-6-hydroxy-3-cyclohexene-1-carboxylate synthase: KPNIH30_18835.
3) 2-Succinyl-5-enolpyruvyl-6-hydroxy-3-cyclohexene-1-carboxylate => (1R,6R)-6-Hydroxy-2-succinylcyclohexa-2,4-diene-1-carboxylate. 2-Succinyl-5-enolpyruvyl-6-hydroxy-3-cyclohexene-1-carboxylate <=> (1R,6R)-6-Hydroxy-2-succinylcyclohexa-2,4-diene-1-carboxylate + Pyruvate (R08166, EC 4.2.99.20). Catalysed by 2-succinyl-6-hydroxy-2,4-cyclohexadiene-1-carboxylate synthase: KPNIH30_18830.
4) (1R,6R)-6-Hydroxy-2-succinylcyclohexa-2,4-diene-1-carboxylate => 2-Succinylbenzoate. 2-Succinylbenzoate + H2O <=> (1R,6R)-6-Hydroxy-2-succinylcyclohexa-2,4-diene-1-carboxylate (R04031, EC 4.2.1.113). Catalysed by o-succinylbenzoate synthase: KPNIH30_18820.
5) 2-Succinylbenzoate => 2-Succinylbenzoyl-CoA. ATP + 2-Succinylbenzoate + CoA <=> AMP + Diphosphate + 2-Succinylbenzoyl-CoA (R04030, EC 6.2.1.26). Catalysed by o-succinylbenzoate---CoA ligase: KPNIH30_18815.
6) 2-Succinylbenzoyl-CoA => 1,4-Dihydroxy-2-naphthoyl-CoA. 2-Succinylbenzoyl-CoA <=> 1,4-Dihydroxy-2-naphthoyl-CoA + H2O (R07263, EC 4.1.3.36). Catalysed by naphthoate synthase: KPNIH30_18825.
7) 1,4-Dihydroxy-2-naphthoyl-CoA => 1,4-Dihydroxy-2-naphthoate. 1,4-Dihydroxy-2-naphthoyl-CoA + H2O <=> 1,4-Dihydroxy-2-naphthoate + CoA (R07262, EC 3.1.2.28). Catalysed by 1,4-dihydroxy-2-naphthoyl-CoA hydrolase: KPNIH30_16010.
8) 1,4-Dihydroxy-2-naphthoate + all-trans-Polyprenyl diphosphate => Demethylmenaquinol. all-trans-Polyprenyl diphosphate + 1,4-Dihydroxy-2-naphthoate <=> Demethylmenaquinol + Diphosphate + CO2 (R10757, EC 2.5.1.74). Catalysed by 1,4-dihydroxy-2-naphthoate polyprenyltransferase: KPNIH30_00405.
9) Demethylmenaquinol => Menaquinol. Demethylmenaquinol + S-Adenosyl-L-methionine <=> Menaquinol + S-Adenosyl-L-homocysteine (R09736, EC 2.1.1.163). Catalysed by demethylmenaquinone methyltransferase / 2-methoxy-6-polyprenyl-1,4-benzoquinol methylase: ubiE (KPNIH30_00950).

Ubiquinone biosynthesis, prokaryotes, chorismate (+ polyprenyl-PP) => ubiquinol (module M00117, complete in this genome)
1) Chorismate <=> 4-Hydroxybenzoate. 4-Hydroxybenzoate + Pyruvate <=> Chorismate (R01302, EC 4.1.3.40). Catalysed by chorismate lyase: ubiC (KPNIH30_01455).
2) 4-Hydroxybenzoate + all-trans-Polyprenyl diphosphate => 4-Hydroxy-3-polyprenylbenzoate. all-trans-Polyprenyl diphosphate + 4-Hydroxybenzoate <=> 4-Hydroxy-3-polyprenylbenzoate + Diphosphate (R05000, EC 2.5.1.39). Catalysed by 4-hydroxybenzoate polyprenyltransferase: ubiA (KPNIH30_01460).
3) 4-Hydroxy-3-polyprenylbenzoate => 2-Polyprenylphenol. 2-Polyprenylphenol + CO2 <=> 4-Hydroxy-3-polyprenylbenzoate (R04985, EC 4.1.1.98). Catalysed by 4-hydroxy-3-polyprenylbenzoate decarboxylase: KPNIH30_00995; flavin prenyltransferase: KPNIH30_19040, KPNIH30_20975.
4) 2-Polyprenylphenol => 2-Polyprenyl-6-hydroxyphenol. 2-Polyprenylphenol + NADPH + H+ + Oxygen <=> 2-Polyprenyl-6-hydroxyphenol + NADP+ + H2O (R08768, EC 1.14.13.240). Catalysed by 2-polyprenylphenol 6-hydroxylase: KPNIH30_22190.
5) 2-Polyprenyl-6-hydroxyphenol => 2-Polyprenyl-6-methoxyphenol. 2-Polyprenyl-6-hydroxyphenol + S-Adenosyl-L-methionine <=> 2-Polyprenyl-6-methoxyphenol + S-Adenosyl-L-homocysteine (R08769, EC 2.1.1.222). Catalysed by 2-polyprenyl-6-hydroxyphenyl methylase / 3-demethylubiquinone-9 3-methyltransferase: KPNIH30_18725.
6) 2-Polyprenyl-6-methoxyphenol => 2-Methoxy-6-all-trans-polyprenyl-1,4-benzoquinol. 2-Polyprenyl-6-methoxyphenol + Oxygen <=> 2-Methoxy-6-all-trans-polyprenyl-1,4-benzoquinol + H2O (R12658, EC 1.14.13.-). Catalysed by 2-octaprenyl-6-methoxyphenol hydroxylase: KPNIH30_22195.
7) 2-Methoxy-6-all-trans-polyprenyl-1,4-benzoquinol => 5-Methoxy-2-methyl-3-(all-trans-polyprenyl)benzene-1,4-diol. S-Adenosyl-L-methionine + 2-Methoxy-6-all-trans-polyprenyl-1,4-benzoquinol <=> S-Adenosyl-L-homocysteine + 5-Methoxy-2-methyl-3-(all-trans-polyprenyl)benzene-1,4-diol (R09737, EC 2.1.1.201). Catalysed by demethylmenaquinone methyltransferase / 2-methoxy-6-polyprenyl-1,4-benzoquinol methylase: ubiE.
8) 5-Methoxy-2-methyl-3-(all-trans-polyprenyl)benzene-1,4-diol => 3-Demethylubiquinol. 5-Methoxy-2-methyl-3-(all-trans-polyprenyl)benzene-1,4-diol + Reduced acceptor + Oxygen <=> 3-Demethylubiquinol + Acceptor + H2O (R12067, EC 1.14.99.60). Catalysed by 3-demethoxyubiquinol 3-hydroxylase: ubiF (KPNIH30_07825).
9) 3-Demethylubiquinol => Ubiquinol. S-Adenosyl-L-methionine + 3-Demethylubiquinol <=> S-Adenosyl-L-homocysteine + Ubiquinol (R12657, EC 2.1.1.64). Catalysed by 2-polyprenyl-6-hydroxyphenyl methylase / 3-demethylubiquinone-9 3-methyltransferase: KPNIH30_18725.

Tetrahydrofolate biosynthesis, GTP => THF (module M00126, complete in this genome)
1) GTP => Formamidopyrimidine nucleoside triphosphate. GTP + H2O <=> Formamidopyrimidine nucleoside triphosphate (R00428, EC 3.5.4.16). Catalysed by GTP cyclohydrolase IA: folE (KPNIH30_18460).
2) Formamidopyrimidine nucleoside triphosphate => 2,5-Diaminopyrimidine nucleoside triphosphate. Formamidopyrimidine nucleoside triphosphate + H2O <=> 2,5-Diaminopyrimidine nucleoside triphosphate + Formate (R05046, EC 3.5.4.16). Catalysed by GTP cyclohydrolase IA: folE.
3) 2,5-Diaminopyrimidine nucleoside triphosphate <=> 2,5-Diamino-6-(5'-triphosphoryl-3',4'-trihydroxy-2'-oxopentyl)-amino-4-oxopyrimidine (R05048, EC 3.5.4.16). Catalysed by GTP cyclohydrolase IA: folE.
4) 2,5-Diamino-6-(5'-triphosphoryl-3',4'-trihydroxy-2'-oxopentyl)-amino-4-oxopyrimidine => 7,8-Dihydroneopterin 3'-triphosphate. 7,8-Dihydroneopterin 3'-triphosphate + H2O <=> 2,5-Diamino-6-(5'-triphosphoryl-3',4'-trihydroxy-2'-oxopentyl)-amino-4-oxopyrimidine (R04639, EC 3.5.4.16). Catalysed by GTP cyclohydrolase IA: folE.
5) 7,8-Dihydroneopterin 3'-triphosphate => Dihydroneopterin phosphate. 7,8-Dihydroneopterin 3'-triphosphate + H2O <=> Dihydroneopterin phosphate + Diphosphate (R04638, EC 3.6.1.67). Catalysed by dihydroneopterin triphosphate diphosphatase: nudB (KPNIH30_17215).
6) Dihydroneopterin phosphate => 7,8-Dihydroneopterin. Reaction R04621. No gene is listed for this step.
Alternative to steps 5-6: 7,8-Dihydroneopterin 3'-triphosphate => 7,8-Dihydroneopterin. 7,8-Dihydroneopterin 3'-triphosphate + 3 H2O <=> 7,8-Dihydroneopterin + 3 Orthophosphate (R04620, EC 3.1.3.1). Catalysed by alkaline phosphatase: KPNIH30_05505.
7) 7,8-Dihydroneopterin => 6-(Hydroxymethyl)-7,8-dihydropterin. 7,8-Dihydroneopterin <=> Glycolaldehyde + 6-(Hydroxymethyl)-7,8-dihydropterin (R03504, EC 4.1.2.25). Catalysed by 7,8-dihydroneopterin aldolase/epimerase/oxygenase: folB (KPNIH30_23120).
8) 6-(Hydroxymethyl)-7,8-dihydropterin => 6-Hydroxymethyl-7,8-dihydropterin diphosphate. ATP + 6-(Hydroxymethyl)-7,8-dihydropterin <=> AMP + 6-Hydroxymethyl-7,8-dihydropterin diphosphate (R03503, EC 2.7.6.3). Catalysed by 2-amino-4-hydroxy-6-hydroxymethyldihydropteridine diphosphokinase: KPNIH30_04590.
9) From the product of step 7: 6-(Hydroxymethyl)-7,8-dihydropterin => Dihydropteroate. 6-(Hydroxymethyl)-7,8-dihydropterin + 4-Aminobenzoate <=> Dihydropteroate + H2O (R03066, EC 2.5.1.15). Catalysed by dihydropteroate synthase: folP (KPNIH30_23805).
10) From the product of step 8: 6-Hydroxymethyl-7,8-dihydropterin diphosphate => Dihydropteroate. 6-Hydroxymethyl-7,8-dihydropterin diphosphate + 4-Aminobenzoate <=> Diphosphate + Dihydropteroate (R03067, EC 2.5.1.15). Catalysed by dihydropteroate synthase: folP.
11) Dihydropteroate => Dihydrofolate. ATP + Dihydropteroate + L-Glutamate <=> ADP + Orthophosphate + Dihydrofolate (R02237, EC 6.3.2.12, 6.3.2.17). Catalysed by dihydrofolate synthase / folylpolyglutamate synthase: KPNIH30_19060.
12) Dihydrofolate <=> Tetrahydrofolate. Tetrahydrofolate + NAD+ <=> Dihydrofolate + NADH + H+ (R00936, EC 1.5.1.3). Catalysed by dihydrofolate reductase: folA (KPNIH30_04050). Alternatively: Tetrahydrofolate + NADP+ <=> Dihydrofolate + NADPH + H+ (R00939, EC 1.5.1.3). Catalysed by dihydrofolate reductase: folA.

Thiamine biosynthesis, prokaryotes, AIR (+ DXP/tyrosine) => TMP/TPP (module M00127, complete in this genome)
1) Sulfur-carrier protein => Adenylyl-[sulfur-carrier protein]. Sulfur-carrier protein + ATP <=> Adenylyl-[sulfur-carrier protein] + Diphosphate (R07459, EC 2.7.7.73). Catalysed by sulfur carrier protein ThiS adenylyltransferase: KPNIH30_01180.
2) Adenylyl-[sulfur-carrier protein] => Thiocarboxy-[sulfur-carrier protein]. [Enzyme]-S-sulfanylcysteine + Adenylyl-[sulfur-carrier protein] + Reduced acceptor <=> AMP + Thiocarboxy-[sulfur-carrier protein] + [Enzyme]-cysteine + Acceptor (R07461, EC 2.8.1.4). Catalysed by tRNA uracil 4-sulfurtransferase: KPNIH30_05755.
3) New starting compound: L-Tyrosine => Iminoglycine. L-Tyrosine + S-Adenosyl-L-methionine + Reduced acceptor <=> Iminoglycine + 4-Cresol + 5'-Deoxyadenosine + L-Methionine + Acceptor (R10246, EC 4.1.99.19). Catalysed by 2-iminoacetate synthase: thiH (KPNIH30_01165).
4) 1-Deoxy-D-xylulose 5-phosphate + Iminoglycine + Thiocarboxy-[sulfur-carrier protein] => 2-[(2R,5Z)-2-Carboxy-4-methylthiazol-5(2H)-ylidene]ethyl phosphate. 1-Deoxy-D-xylulose 5-phosphate + Iminoglycine + Thiocarboxy-[sulfur-carrier protein] <=> 2-[(2R,5Z)-2-Carboxy-4-methylthiazol-5(2H)-ylidene]ethyl phosphate + Sulfur-carrier protein + 2 H2O (R10247, EC 2.8.1.10). Catalysed by thiazole synthase: KPNIH30_01170.
5) 2-[(2R,5Z)-2-Carboxy-4-methylthiazol-5(2H)-ylidene]ethyl phosphate => 2-(2-Carboxy-4-methylthiazol-5-yl)ethyl phosphate. Reaction R09977. No gene is listed for this step.
6) New starting compound: Aminoimidazole ribotide => 4-Amino-2-methyl-5-(phosphooxymethyl)pyrimidine. Aminoimidazole ribotide + S-Adenosyl-L-methionine <=> 4-Amino-2-methyl-5-(phosphooxymethyl)pyrimidine + 5'-Deoxyadenosine + L-Methionine + Formate + CO (R03472, EC 4.1.99.17). Catalysed by phosphomethylpyrimidine synthase: KPNIH30_01190.
7) 4-Amino-2-methyl-5-(phosphooxymethyl)pyrimidine => 4-Amino-5-hydroxymethyl-2-methylpyrimidine diphosphate. ATP + 4-Amino-2-methyl-5-(phosphooxymethyl)pyrimidine <=> ADP + 4-Amino-5-hydroxymethyl-2-methylpyrimidine diphosphate (R04509, EC 2.7.4.7). Catalysed by hydroxymethylpyrimidine/phosphomethylpyrimidine kinase: KPNIH30_18250.
8) 4-Amino-5-hydroxymethyl-2-methylpyrimidine diphosphate + 2-(2-Carboxy-4-methylthiazol-5-yl)ethyl phosphate => Thiamin monophosphate. 4-Amino-5-hydroxymethyl-2-methylpyrimidine diphosphate + 2-(2-Carboxy-4-methylthiazol-5-yl)ethyl phosphate <=> Thiamin monophosphate + Diphosphate + CO2 (R10712, EC 2.5.1.3). Catalysed by thiamine-phosphate pyrophosphorylase: KPNIH30_01185.
9) Thiamin monophosphate => Thiamin diphosphate. ATP + Thiamin monophosphate <=> ADP + Thiamin diphosphate (R00617, EC 2.7.4.16). Catalysed by thiamine-monophosphate kinase: KPNIH30_05725.

Siroheme biosynthesis, glutamyl-tRNA => siroheme (module M00846, complete in this genome)
1) L-Glutamyl-tRNA(Glu) => (S)-4-Amino-5-oxopentanoate. Reaction R04109 (hemA), as in step 2 of module M00121.
2) (S)-4-Amino-5-oxopentanoate => 5-Aminolevulinate. Reaction R02272 (KPNIH30_04745), as in step 3 of module M00121.
3) 5-Aminolevulinate => Porphobilinogen. Reaction R00036 (KPNIH30_05450), as in step 4 of module M00121.
4) Porphobilinogen => Hydroxymethylbilane. Reaction R00084 (hemC), as in step 5 of module M00121.
5) Hydroxymethylbilane => Uroporphyrinogen III. Reaction R03165 (hemD), as in step 6 of module M00121.
6) Uroporphyrinogen III => Precorrin 2. 2 S-Adenosyl-L-methionine + Uroporphyrinogen III <=> 2 S-Adenosyl-L-homocysteine + Precorrin 2 (R03194, EC 2.1.1.107). Catalysed by uroporphyrin-III C-methyltransferase / precorrin-2 dehydrogenase / sirohydrochlorin ferrochelatase: KPNIH30_21060, cysG (KPNIH30_24735); uroporphyrin-III C-methyltransferase: KPNIH30_00805.
7) Precorrin 2 => Sirohydrochlorin. Precorrin 2 + NAD+ <=> Sirohydrochlorin + NADH + H+ (R03947, EC 1.3.1.76). Catalysed by uroporphyrin-III C-methyltransferase / precorrin-2 dehydrogenase / sirohydrochlorin ferrochelatase: KPNIH30_21060, cysG.
8) Sirohydrochlorin => Siroheme. Siroheme + 2 H+ <=> Fe2+ + Sirohydrochlorin (R02864, EC 4.99.1.4). Catalysed by uroporphyrin-III C-methyltransferase / precorrin-2 dehydrogenase / sirohydrochlorin ferrochelatase: KPNIH30_21060, cysG.

Ubiquinone biosynthesis, O2-independent, prokaryotes, chorismate (+ polyprenyl-PP) => ubiquinol (module M00989, complete in this genome)
1) Chorismate <=> 4-Hydroxybenzoate. Reaction R01302 (ubiC), as in step 1 of module M00117.
2) 4-Hydroxybenzoate + all-trans-Polyprenyl diphosphate => 4-Hydroxy-3-polyprenylbenzoate. Reaction R05000 (ubiA), as in step 2 of module M00117.
3) 4-Hydroxy-3-polyprenylbenzoate => 2-Polyprenylphenol. Reaction R04985 (KPNIH30_00995, KPNIH30_19040, KPNIH30_20975), as in step 3 of module M00117.
4) 2-Polyprenylphenol => 2-Polyprenyl-6-hydroxyphenol. 2-Polyprenylphenol + Prephenate + Acceptor <=> 2-Polyprenyl-6-hydroxyphenol + Phenylpyruvate + CO2 + Reduced acceptor (R13439, EC 1.97.1.15). Catalysed by 2-(all-trans-polyprenyl)phenol 6-hydroxylase (prephenate) UbiU: KPNIH30_23690; 2-(all-trans-polyprenyl)phenol 6-hydroxylase (prephenate) UbiV: KPNIH30_23695.
5) 2-Polyprenyl-6-hydroxyphenol => 2-Polyprenyl-6-methoxyphenol. Reaction R08769 (KPNIH30_18725), as in step 5 of module M00117.
6) 2-Polyprenyl-6-methoxyphenol => 2-Methoxy-6-all-trans-polyprenyl-1,4-benzoquinol. 2-Polyprenyl-6-methoxyphenol + Prephenate + Acceptor <=> 2-Methoxy-6-all-trans-polyprenyl-1,4-benzoquinol + Phenylpyruvate + CO2 + Reduced acceptor (R13440, EC 1.97.1.15). Catalysed by 2-(all-trans-polyprenyl)phenol 6-hydroxylase (prephenate) UbiU: KPNIH30_23690; 2-(all-trans-polyprenyl)phenol 6-hydroxylase (prephenate) UbiV: KPNIH30_23695.
7) 2-Methoxy-6-all-trans-polyprenyl-1,4-benzoquinol => 5-Methoxy-2-methyl-3-(all-trans-polyprenyl)benzene-1,4-diol. Reaction R09737 (ubiE), as in step 7 of module M00117.
8) 5-Methoxy-2-methyl-3-(all-trans-polyprenyl)benzene-1,4-diol => 3-Demethylubiquinol. 5-Methoxy-2-methyl-3-(all-trans-polyprenyl)benzene-1,4-diol + Prephenate + Acceptor <=> 3-Demethylubiquinol + Phenylpyruvate + CO2 + Reduced acceptor (R13441, EC 1.97.1.15). Catalysed by 2-(all-trans-polyprenyl)phenol 6-hydroxylase (prephenate) UbiU: KPNIH30_23690; 2-(all-trans-polyprenyl)phenol 6-hydroxylase (prephenate) UbiV: KPNIH30_23695.
9) 3-Demethylubiquinol => Ubiquinol. Reaction R12657 (KPNIH30_18725), as in step 9 of module M00117.

NAD biosynthesis, aspartate => quinolinate => NAD (module M00115, complete in this genome)
1) L-Aspartate => Iminoaspartate. L-Aspartate + Oxygen <=> Iminoaspartate + Hydrogen peroxide (R00481, EC 1.4.3.16). Catalysed by L-aspartate oxidase: KPNIH30_20060. Alternatively: L-Aspartate + NAD+ <=> Iminoaspartate + NADH + H+ (R07410, EC 1.4.1.21). Catalysed by aspartate dehydrogenase: KPNIH30_22300. Alternatively: L-Aspartate + NADP+ <=> Iminoaspartate + NADPH + H+ (R07407, EC 1.4.1.21). Catalysed by aspartate dehydrogenase: KPNIH30_22300.
